ArabidopsisCoreModel (emilpaulitz/PCM): Alternate Carbon Metabolism
Organism: Arabidopsis thaliana
19 reactions and 18 genes.
The model file names no subsystems; reactions are grouped by the subsystem or pathway that their identifiers have in BiGG, VMH, KEGG or MetaCyc, so a group may be only a fragment of its pathway.

reaction | equation | compartment | EC | gene rule | PMID
ALCD19: alcohol dehydrogenase (glycerol) | H+ + NADH + D-Glyceraldehyde <=> NAD+ + Glycerol | chloroplast | 1.1.1.1 | sll0990 | -
GLYCDx: Glycerol dehydrogenase | NAD+ + Glycerol <=> H+ + NADH + Glycerone | chloroplast | 1.1.1.6 | slr1167 | -
GLYK: glycerol kinase | ATP + Glycerol => H+ + ADP + sn-Glycerol 3-phosphate | chloroplast | 2.7.1.30 | slr1672 | -
G3PD2: glycerol-3-phosphate dehydrogenase (NAD) | NAD+ + sn-Glycerol 3-phosphate <=> H+ + Dihydroxyacetone phosphate + NADH | chloroplast | 1.1.1.94 | slr1755 | -
CYTDH: Cytidine hydrolase | H2O + Cytidine => D-Ribose + Cytosine | chloroplast | 3.2.2.8 | - | -
RBK: ribokinase | ATP + D-Ribose => H+ + ADP + D-Ribose 5-phosphate | chloroplast | 2.7.1.15 | - | -
PPM: phosphopentomutase | alpha-D-Ribose 1-phosphate <=> D-Ribose 5-phosphate | chloroplast | 5.4.2.7 | sll1758 | -
DRBK: Deoxyribokinase | ATP + Deoxyribose => H+ + ADP + 2-Deoxy-D-ribose 5-phosphate | chloroplast | 2.7.1.15 | - | -
DRPA: deoxyribose-phosphate aldolase | 2-Deoxy-D-ribose 5-phosphate <=> D-Glyceraldehyde 3-phosphate + Acetaldehyde | chloroplast | 4.1.2.4 | sll1776 | -
HEX7: D-fructokinase // D-fructose(D-mannose)kinase // fructokinase // fructokinase (phosphorylating) | ATP + D-Fructose <=> H+ + ADP + D-Fructose 6-phosphate | chloroplast | 2.7.1.1 | slr1448 | -
MAN6PI: mannose-6-phosphate isomerase | D-Mannose 6-phosphate <=> D-Fructose 6-phosphate | chloroplast | 5.4.2.8 | slr0493 | -
LCARS: lacaldehyde reductase (S-propane-1,2-diol forming) | H+ + NADH + L-Lactaldehyde <=> NAD+ + (S)-Propane-1,2-diol | chloroplast | 1.1.1.77 | slr0091 | -
PFK_2: Phosphofructokinase (2) | ATP + D-Tagatose 6-phosphate => H+ + ADP + D-Tagatose 1,6-biphosphate | chloroplast | 2.7.1.11 | sll1196 | -
PGLYCP: Phosphoglycolate phosphatase | H2O + 2-Phosphoglycolate => Orthophosphate + Glycolate | chloroplast | 3.1.3.18 | sll1349 or slr0458 or slr1762 | -
PMANM: phosphomannomutase | D-Mannose 1-phosphate <=> D-Mannose 6-phosphate | chloroplast | 5.4.2.8 | sll1496 or slr1334 | -
TRSARr: tartronate semialdehyde reductase | H+ + NADH + 2-Hydroxy-3-oxopropanoate <=> NAD+ + Glycerate | chloroplast | 1.1.1.60 | slr0229 | -
UDPG4E: UDPglucose 4-epimerase | UDP-glucose <=> UDP-alpha-D-galactose | chloroplast | 5.1.3.2 | sll0244 | -
UGLT: UDPglucose--hexose-1-phosphate uridylyltransferase | UDP-glucose + alpha-D-Galactose 1-phosphate <=> UDP-alpha-D-galactose + D-Glucose 1-phosphate | chloroplast | 2.7.7.12 | - | -
PGMT: phosphoglucomutase | D-Glucose 1-phosphate <=> D-Glucose 6-phosphate | chloroplast | 5.4.2.2 | sll0726 | -